TBepi3207 (joshamilton/Hamilton_acI_2017): Pantothenate and CoA biosynthesis
Organism: an organism or community that the file does not name
10 reactions and 7 genes.
The model file names no subsystems; reactions are grouped by the subsystem or pathway that their identifiers have in BiGG, VMH, KEGG or MetaCyc, so a group may be only a fragment of its pathway.

1. ATP:pantothenate 4'-phosphotransferase (rxn12510_c), EC 2.7.1.33
   PAN <-> 4-phosphopantothenate  (cytosol)
   Genes: TBepi3207_CDS_1914

2. phosphopantothenate-cysteine ligase (rxn09177_c), EC 6.3.2.5
   L-Cysteine + 4-phosphopantothenate -> (R)-4'-Phosphopantothenoyl-L-cysteine  (cytosol)
   Genes: TBepi3207_CDS_1397

3. N-[(R)-4'-Phosphopantothenoyl]-L-cysteine carboxy-lyase (rxn02341_c), EC 4.1.1.36
   (R)-4'-Phosphopantothenoyl-L-cysteine -> Phosphopantetheine  (cytosol)
   Genes: TBepi3207_CDS_1397 and TBepi3207_CDS_1397

4. ATP:pantetheine-4'-phosphate adenylyltransferase (rxn02175_c), EC 2.7.7.3
   ATP + Phosphopantetheine <-> Dephospho-CoA  (cytosol)
   Genes: TBepi3207_CDS_2379

5. 4 Phosphopantothenate L cysteine ligase (rxn12512_c), EC 6.3.2.5, 6.3.2.51
   L-Cysteine + 4-phosphopantothenate -> (R)-4'-Phosphopantothenoyl-L-cysteine  (cytosol)
   Genes: TBepi3207_CDS_1397

6. CoA:apo-[acyl-carrier-protein] pantetheinephosphotransferase (rxn06023_c), EC 2.7.8.-, 2.7.8.7
   apo-ACP <-> Adenosine 3-5-bisphosphate + ACP  (cytosol)
   Genes: TBepi3207_CDS_1615

7. 2,3-Dihydroxy-3-methylbutanoate:NADP+ oxidoreductase (isomerizing) (rxn02186_c), EC 1.1.1.86
   ALCTT <-> 2,3-Dihydroxy-isovalerate  (cytosol)
   Genes: TBepi3207_CDS_1989

8. 2,3-Dihydroxy-3-methylbutanoate hydro-lyase (rxn00898_c), EC 4.2.1.9
   2,3-Dihydroxy-isovalerate -> 3-Methyl-2-oxobutanoate  (cytosol)
   Genes: TBepi3207_CDS_2454

9. 5,10-Methylenetetrahydrofolate:3-methyl-2-oxobutanoate (rxn00912_c), EC 2.1.2.11
   3-Methyl-2-oxobutanoate <-> 2-Dehydropantoate  (cytosol)
   Genes: TBepi3207_CDS_1299

10. Pantoate NADP 2 oxidoreductase (rxn01790_c), EC 1.1.1.169
   Pantoate <-> 2-Dehydropantoate  (cytosol)
   Genes: TBepi3207_CDS_1989

Genes: TBepi3207_CDS_1397, TBepi3207_CDS_2454, TBepi3207_CDS_1914, TBepi3207_CDS_1615, TBepi3207_CDS_1989, TBepi3207_CDS_1299, TBepi3207_CDS_2379